777.26 (emmamglass/PATHGENN): C5-Branched dibasic acid metabolism
Organism: Coxiella burnetii
5 reactions and 6 genes.
The model file names no subsystems; reactions are grouped by the subsystem or pathway that their identifiers have in BiGG, VMH, KEGG or MetaCyc, so a group may be only a fragment of its pathway.
Identifiers like cbc:CbuK_0564 are KEGG genes, often of other species, which seem to stand in for this genome's matching genes.

1. Succinyl-CoA:citramalate CoA-transferase (rxn02258_c), EC 2.8.3.7
   S-Citramalate + Succinyl-CoA <-> Succinate + L-Citramalyl-CoA  (cytosol)
   Genes: llg:44548918_02119

2. Succinyl-CoA:citramalate CoA-transferase (rxn01734_c), EC 2.8.3.20, 2.8.3.7
   Itaconate + Succinyl-CoA <-> Succinate + Itaconyl-CoA  (cytosol)
   Genes: llg:44548918_02119

3. (3S)-Citramalyl-Coa Hydro-Lyase (Itaconyl-Coa-Forming) (rxn01805_c), EC 4.2.1.56
   L-Citramalyl-CoA <-> Itaconyl-CoA + H2O  (cytosol)
   Genes: cbc:CbuK_0564 or cbu:CBU_0373

4. Itaconate--CoA ligase (ADP-forming) (rxn30152_c), EC 6.2.1.5
   ATP + CoA + Itaconate <-> ADP + Phosphate + Itaconyl-CoA  (cytosol)
   Genes: cbs:COXBURSA331_A1556 or cbu:CBU_1397

5. (3S)-Citramalyl-Coa Pyruvate-Lyase (Acetyl-Coa-Forming) (rxn00177_c), EC 4.1.3.24, 4.1.3.25
   L-Citramalyl-CoA <-> Pyruvate + Acetyl-CoA  (cytosol)
   Genes: cbc:CbuK_0565

Genes: cbc:CbuK_0564, cbu:CBU_0373, cbc:CbuK_0565, llg:44548918_02119, cbs:COXBURSA331_A1556, cbu:CBU_1397